acyl-[acyl-carrier-protein] synthetase in an organism or community that the file does not name
Subsystem of Opt171101_1.gapfilled (migp11/consistency-analysis), a genome-scale metabolic model of an organism or community that the file does not name. It holds 3 reactions and 1 gene.

reaction | equation | compartment | EC | gene rule | PMID
acyl-[acyl-carrier-protein] synthetase  (n-C16:1) | hexadecenoate + ACP + ATP + H+ -> Hexadecenoyl-ACP + PPi + AMP | cytosol | 6.2.1.20 | MODULAR_GAPFILLING | -
acyl-[acyl-carrier-protein] synthetase  (n-C14:1) | tetradecenoate + ACP + ATP + H+ -> PPi + Tetradecenoyl-ACP + AMP | cytosol | 6.2.1.20 | MODULAR_GAPFILLING | -
acyl-[acyl-carrier-protein] synthetase  (n-C18:1) | octadecenoate + H+ + ATP + ACP -> PPi + Octadecenoyl-ACP + AMP | cytosol | 6.2.1.20 | MODULAR_GAPFILLING | -